One subsystem of AGORA2 Escherichia coli MP021017 6, a genome-scale metabolic model of Escherichia coli MP021017 6, version 2.01: 3 reactions and 2 genes.

1. 3-oxoadipyl-CoA thiolase, EC 2.3.1.174
   CoA + 3-Oxoadipyl-CoA -> Acetyl-CoA + Succinyl-CoA  (cytosol)

2. 1,2-dihydrodihydroxybenzoate dehydrogenase, EC 1.3.1.25
   cis-1,2-dihydroxycyclohexa-3,5-diene-1-carboxylate + NAD+ -> Catechol + CO2 + H+ + NADH  (cytosol)
   Genes: WP_000347657.1
   MetaNetX MNXR989

3. benzoylformate carboxy-lyase
   Benzoylformate + H+ <-> Benzaldehyde + CO2  (cytosol)
   Genes: ECMP0210176_RS10500

Subsystem: Benzoate degradation